One subsystem of Gut microbiome atlas model msp_0593, a genome-scale metabolic model of Bacteroidales bacterium CIM:MAG 858 (metagenomic species pangenome msp_0593): 5 reactions.
The model file names no subsystems; reactions are grouped by the subsystem or pathway that their identifiers have in BiGG, VMH, KEGG or MetaCyc, so a group may be only a fragment of its pathway.

reaction | equation | compartment | EC | gene rule | PMID
gamma-Amino-gamma-cyanobutanoate aminohydrolase | NH3 + L-Glutamate → 2 H2O + H+ + 4-Amino-4-cyanobutanoic acid | cytosol | 3.5.5.1 | - | -
amygdalin beta-glucosidase | H2O + (R)-Amygdalin → D-Glucose + (R)-Prunasin | cytosol | 3.2.1.117 | - | -
(R)-Prunasin beta-D-glucohydrolase | H2O + (R)-Prunasin → D-Glucose + Mandelonitrile | cytosol | 3.2.1.118 | - | -
alpha-Aminopropiononitrile aminohydrolase | NH3 + Alanine → 2 H2O + H+ + alpha-Aminopropiononitrile | cytosol | 3.5.5.1 | - | -
nitrilase | NH3 + L-Alanine → 2 H2O + H+ + alpha-Aminopropiononitrile | cytosol | 3.5.5.1 | - | -

Subsystem: Cyanoamino acid metabolism